Organism: Neisseria subflava
Category: Metabolite Pathway / Metabolic
Propagated by homology from SMP0653507

Summary
The metabolism of 1-Acyl-sn-glycero-3-phosphoethanolamine compounds represents a tightly coordinated sequence of biosynthetic and degradative processes that connect lipid metabolism with central carbon pathways such as glycolysis. The pathway typically begins with the formation of glycerol 3-phosphate, generated through the NADPH-dependent reduction of dihydroxyacetone phosphate (DHAP) by glycerol-3-phosphate dehydrogenase, linking the lipid pathway to glycolytic intermediates. This glycerol 3-phosphate then serves as a foundational scaffold for phospholipid biosynthesis. In the first acylation step, glycerol-3-phosphate acyltransferase transfers an acyl group from a corresponding acyl-CoA (such as lauroyl-, myristoyl-, or palmitoyl-CoA) to the sn-1 position, producing a lysophosphatidic acid (LysoPA) species. A second acyl chain, typically unsaturated, is added at the sn-2 position by 1-acylglycerol-3-phosphate O-acyltransferase, forming a fully acylated phosphatidic acid (PA). This PA is then activated by CDP-diglyceride synthetase using cytidine triphosphate (CTP) to yield CDP-diacylglycerol (CDP-DG), a key intermediate in the biosynthesis of phospholipids. Through the action of phosphatidylserine synthase, L-serine is incorporated to form phosphatidylserine (PS), which is subsequently decarboxylated by phosphatidylserine decarboxylase to produce phosphatidylethanolamine (PE). This PE can then undergo N-acylation of its ethanolamine headgroup, catalyzed by phospholipase A1, which transfers an additional acyl group (often saturated) from an acyl-CoA to form 1-Acyl-sn-glycero-3-phosphoethanolamine (N-acyl-PE). At this point, the N-acyl-PE molecule may function as a membrane-associated signaling or structural lipid. However, it can also be routed back into central metabolism. Glycerophosphoryl diester phosphodiesterase hydrolyzes the compound to yield 1-acyl-sn-glycerol 3-phosphate, ethanolamine, and a proton. The liberated ethanolamine is further catabolized by ethanolamine ammonia-lyase, which converts it into acetaldehyde and ammonia. Acetaldehyde is then oxidized by acetaldehyde dehydrogenase in the presence of NAD⁺ and Coenzyme A to form acetyl-CoA, a core metabolic intermediate that feeds directly into the TCA cycle or glycolysis via the acetyl-CoA.

Pathway: 1-Acyl-sn-glycero-3-phosphoglycerol (N-C18:0) metabolism (SMP0682950)